AGORA2 Bacillus nov ERR2221302: Vitamin B6 metabolism
Organism: Bacillus nov ERR2221302
4 reactions and 5 genes.

- D-Erythrose 4-phosphate + H2O + NAD+ <=> 4-Phospho-D-erythronate + 2 H+ + NADH in the cytosol. Erythrose 4-phosphate dehydrogenase (EC 1.2.1.72), encoded by ERR2221302.contigs.RAST.CDS.624.
- Glyceraldehyde 3-phosphate + L-glutamine + D-ribulose 5-phosphate(2-) => L-glutamate + 3 H2O + H+ + phosphate + Pyridoxal 5-phosphate in the cytosol. Pyridoxine biosynthesis glutamine amidotransferase (EC 2.4.2.-), encoded by ERR2221302.contigs.RAST.CDS.945 or ERR2221302.contigs.RAST.CDS.944.
- L-glutamate + 2-Oxo-3-hydroxy-4-phosphobutanoate <=> 2-Oxoglutarate + O-Phospho-4-hydroxy-L-threonine in the cytosol. O-Phospho-4-hydroxy-L-threonine:2-oxoglutarate aminotransferase (EC 2.6.1.52), encoded by ERR2221302.contigs.RAST.CDS.3451.
- H2O + O-Phospho-4-hydroxy-L-threonine => 4-Hydroxy-L-threonine + phosphate in the cytosol. 4-Hydroxy-L-threonine synthase (EC 4.2.3.1), encoded by ERR2221302.contigs.RAST.CDS.1676.

Genes: ERR2221302.contigs.RAST.CDS.1676, ERR2221302.contigs.RAST.CDS.624, ERR2221302.contigs.RAST.CDS.3451, ERR2221302.contigs.RAST.CDS.945, ERR2221302.contigs.RAST.CDS.944